Starch and sucrose metabolism in Vibrio cholerae LMA3984-4
Subsystem of Path2Models BMID000000142366, a genome-scale metabolic model of Vibrio cholerae LMA3984-4. It holds 18 reactions and 18 genes.
The model assigns no subsystems; reactions are grouped by the KEGG pathway of their KEGG reaction, so a group may be only a fragment of its pathway. Arrows are two-way because the pipeline did not curate directions.

1. alpha-D-Glucose 6-phosphate ketol-isomerase, EC 5.3.1.9
   beta-D-fructofuranose 6-phosphate(2-) <-> alpha-D-glucose 6-phosphate(2-)  (intracellular)
   Genes: VCLMA_A0333
   KEGG R02740

2. alpha-D-Glucose 1-phosphate 1,6-phosphomutase, EC 5.4.2.10, 5.4.2.2, 5.4.2.5, 5.4.2.6, 5.4.2.8
   alpha-D-glucose 6-phosphate(2-) <-> alpha-D-glucose 1-phosphate(2-)  (intracellular)
   Genes: VCLMA_A1831
   KEGG R00959

3. UTP:alpha-D-glucose-1-phosphate uridylyltransferase, EC 2.7.7.9
   H(+) + diphosphate(3-) + UDP-D-glucose(2-) <-> H(+) + UTP (3-) + alpha-D-glucose 1-phosphate(2-)  (intracellular)
   Genes: VCLMA_A0353
   KEGG R00289

4. UDP-glucose glucophosphohydrolase, EC 3.6.1.45, 3.6.1.8, 3.6.1.9
   H2O + UDP-D-glucose(2-) <-> 2 H(+) + UMP(2-) + alpha-D-glucose 1-phosphate(2-)  (intracellular)
   Genes: VCLMA_A2154
   KEGG R00287

5. ATP:alpha-D-glucose-1-phosphate adenylyltransferase, EC 2.7.7.27
   H(+) + ATP + alpha-D-glucose 1-phosphate(2-) <-> diphosphate(3-) + ADP-D-glucose  (intracellular)
   Genes: VCLMA_B0484
   KEGG R00948

6. ADP-glucose:1,4-alpha-D-glucan 4-alpha-D-glucosyltransferase, EC 2.4.1.21
   linear maltodextrin + ADP <-> ADP-D-glucose + linear maltodextrin  (intracellular)
   Genes: VCLMA_A1512
   KEGG R02421, R06049

7. 1,4-alpha-D-Glucan:1,4-alpha-D-glucan 6-alpha-D-(1,4-alpha-D-glucano)-transferase, EC 2.4.1.18
   linear maltodextrin <-> starch  (intracellular)
   Genes: VCLMA_B0013
   KEGG R02110, R06186

8. 1,4-alpha-D-Glucan glucanohydrolase, EC 3.2.1.1
   starch <-> starch + H2O  (intracellular)
   Genes: VCLMA_B0222 or VCLMA_B0633
   KEGG R02108, R06209

9. 1,4-alpha-D-Glucan:orthophosphate alpha-D-glucosyltransferase, EC 2.4.1.1
   linear maltodextrin + alpha-D-glucose 1-phosphate(2-) <-> starch + phosphate  (intracellular)
   Genes: VCLMA_B0011
   KEGG R02111, R06185

10. 1,4-alpha-D-Glucan:1,4-alpha-D-glucan 4-alpha-D-glycosyltransferase, EC 2.4.1.25
   maltose <-> D-glucopyranose + linear maltodextrin  (intracellular)
   Genes: VCLMA_B0012
   KEGG R05196, R06069

11. alpha,alpha-Trehalose-6-phosphate phosphoglucohydrolase, EC 3.2.1.122, 3.2.1.93
   H2O + alpha,alpha-trehalose 6-phosphate(2-) <-> D-glucopyranose + beta-D-glucose 6-phosphate(2-)  (intracellular)
   Genes: VCLMA_A0782
   KEGG R00837, R06113

12. Sucrose 6-phosphate fructohydrolase, EC 3.2.1.26, 3.2.1.-
   H2O + Sucrose 6-phosphate <-> beta-D-fructofuranose + alpha-D-glucose 6-phosphate(2-)  (intracellular)
   Genes: VCLMA_B0445
   KEGG R03921

13. ATP:D-fructose 6-phosphotransferase, EC 2.7.1.1, 2.7.1.4
   H(+) + ADP + beta-D-fructofuranose 6-phosphate(2-) <-> beta-D-fructofuranose + ATP  (intracellular)
   Genes: VCLMA_A0236 or VCLMA_B0446
   KEGG R00760, R00867

14. sucrose alpha-glucohydrolase, EC 3.2.1.20, 3.2.1.21, 3.2.1.22, 3.2.1.26, 3.2.1.48
   sucrose + H2O <-> beta-D-fructofuranose + alpha-D-glucose  (intracellular)
   Genes: VCLMA_B0445
   KEGG R00802, R06088

15. maltose glucohydrolase, EC 3.2.1.20
   maltose + H2O <-> 2 alpha-D-glucose  (intracellular)
   Genes: VCLMA_B0012
   KEGG R00028, R06084

16. UDP-glucose:NAD+ 6-oxidoreductase, EC 1.1.1.22
   H2O + UDP-D-glucose(2-) + 2 NAD(+) <-> 3 H(+) + 2 NADH(2-) + UDP-alpha-D-glucuronate(3-)  (intracellular)
   Genes: VCLMA_B0561
   KEGG R00286

17. R02780, EC 2.7.1.69
   2 H(+) + alpha,alpha-trehalose 6-phosphate(2-) + Protein histidine <-> alpha,alpha-trehalose + Protein N(pi)-phospho-L-histidine  (intracellular)
   Genes: VCLMA_A0781 or VCLMA_A0823
   KEGG R02780, R06229

18. Protein-N(pai)-phosphohistidine:sugar N(pai)-phosphotransferase, EC 2.7.1.69
   2 H(+) + maltose 6'-phosphate(2-) + Protein histidine <-> maltose + Protein N(pi)-phospho-L-histidine  (intracellular)
   Genes: VCLMA_A0823
   KEGG R04111, R06236